# Cardiolipin Biosynthesis CL(13:0/i-15:0/i-24:0/a-25:0) (SMP0272408)

Organism: Mus musculus
Category: Metabolite Pathway / Metabolic

## Description
Cardiolipin (CL) is an important component of the inner mitochondrial membrane where it constitutes about 20% of the total lipid composition. It is essential for the optimal function of numerous enzymes that are involved in mitochondrial energy metabolism (Wikipedia). Cardiolipin biosynthesis occurs mainly in the mitochondria, but there also exists an alternative synthesis route for CDP-diacylglycerol that takes place in the endoplasmic reticulum. This second route may supplement this pathway. All membrane-localized enzymes are coloured dark green in the image. First, dihydroxyacetone phosphate (or glycerone phosphate) from glycolysis is used by the cytosolic enzyme glycerol-3-phosphate dehydrogenase [NAD(+)] to synthesize sn-glycerol 3-phosphate. Second, the mitochondrial outer membrane enzyme glycerol-3-phosphate acyltransferase esterifies an acyl-group to the sn-1 position of sn-glycerol 3-phosphate to form 1-acyl-sn-glycerol 3-phosphate (lysophosphatidic acid or LPA). Third, the enzyme 1-acyl-sn-glycerol-3-phosphate acyltransferase converts LPA into phosphatidic acid (PA or 1,2-diacyl-sn-glycerol 3-phosphate) by esterifying an acyl-group to the sn-2 position of the glycerol backbone. PA is then transferred to the inner mitochondrial membrane to continue cardiolipin synthesis. Fourth, magnesium-dependent phosphatidate cytidylyltransferase catalyzes the conversion of PA into CDP-diacylglycerol. Fifth, CDP-diacylglycerol--glycerol-3-phosphate 3-phosphatidyltransferase synthesizes phosphatidylglycerophosphate (PGP). Sixth, phosphatidylglycerophosphatase and protein-tyrosine phosphatase dephosphorylates PGP to form phosphatidylglycerol (PG). Last, cardiolipin synthase catalyzes the synthesis of cardiolipin by transferring a phosphatidyl group from a second CDP-diacylglycerol to PG. It requires a divalent metal cation cofactor.

## References
PMID 3027100, PMID 3755721, PMID 3015943, PMID 1721057, PMID 16682971, PMID 16141072